Microbial metabolism in diverse environments - Pseudomonas abietaniphila
KEGG pathway pabn01120
Organism: Pseudomonas abietaniphila (Prokaryotes > Bacteria > other Gammaproteobacteria > Pseudomonas)
Projected from a reference pathway through KEGG orthologs, so not all of it need apply to this organism.
Only part of this genome's gene assignments is listed here.
Class: Pathway map

## Pentose phosphate pathway, oxidative phase, glucose-6P => ribulose-5P (module M00006, partly present)
(1) beta-D-Glucose 6-phosphate <=> D-Glucono-1,5-lactone 6-phosphate. beta-D-Glucose 6-phosphate + NADP+ <=> D-Glucono-1,5-lactone 6-phosphate + NADPH + H+ (R02736, EC 1.1.1.363, 1.1.1.49). Catalysed by glucose-6-phosphate 1-dehydrogenase: zwf (ABDX87_08965), zwf (ABDX87_26730). Alternatively: beta-D-Glucose 6-phosphate + NAD+ <=> D-Glucono-1,5-lactone 6-phosphate + NADH + H+ (R10907, EC 1.1.1.363). Catalysed by glucose-6-phosphate 1-dehydrogenase: zwf.
(2) D-Glucono-1,5-lactone 6-phosphate <=> 6-Phospho-D-gluconate. Reaction R02035.
(3) 6-Phospho-D-gluconate <=> D-Ribulose 5-phosphate. 6-Phospho-D-gluconate + NADP+ <=> D-Ribulose 5-phosphate + CO2 + NADPH + H+ (R01528, EC 1.1.1.44). Catalysed by 6-phosphogluconate dehydrogenase: gnd (ABDX87_26725). Alternatively: 6-Phospho-D-gluconate + NAD+ <=> D-Ribulose 5-phosphate + CO2 + NADH + H+ (R10221, EC 1.1.1.343). Catalysed by 6-phosphogluconate dehydrogenase: gnd.

## Further reactions
- Acetyl-CoA <=> Malonyl-CoA. ATP + Acetyl-CoA + HCO3- <=> ADP + Orthophosphate + Malonyl-CoA (R00742, EC 6.4.1.2). Catalysed by acetyl-CoA carboxylase, biotin carboxylase subunit: accC (ABDX87_16995); acetyl-CoA carboxylase carboxyl transferase subunit beta: accD (ABDX87_05620).
- 3-Hydroxypropionyl-CoA <=> Propenoyl-CoA. 3-Hydroxypropionyl-CoA <=> Propenoyl-CoA + H2O (R03045, EC 4.2.1.17). Catalysed by 3-hydroxyacyl-CoA dehydrogenase / enoyl-CoA hydratase / 3-hydroxybutyryl-CoA epimerase / enoyl-CoA isomerase: fadB (ABDX87_02270).
- Crotonoyl-CoA <=> (S)-3-Hydroxybutanoyl-CoA. (S)-3-Hydroxybutanoyl-CoA <=> Crotonoyl-CoA + H2O (R03026, EC 4.2.1.17). Catalysed by 3-hydroxyacyl-CoA dehydrogenase / enoyl-CoA hydratase / 3-hydroxybutyryl-CoA epimerase / enoyl-CoA isomerase: fadB.
- (S)-3-Hydroxybutanoyl-CoA <=> Acetoacetyl-CoA. (S)-3-Hydroxybutanoyl-CoA + NAD+ <=> Acetoacetyl-CoA + NADH + H+ (R01975, EC 1.1.1.35). Catalysed by 3-hydroxyacyl-CoA dehydrogenase / enoyl-CoA hydratase / 3-hydroxybutyryl-CoA epimerase / enoyl-CoA isomerase: fadB.
- Acetoacetyl-CoA <=> Acetyl-CoA. 2 Acetyl-CoA <=> CoA + Acetoacetyl-CoA (R00238, EC 2.3.1.16). Catalysed by acetyl-CoA acyltransferase: fadA (ABDX87_02265).
- Phosphoenolpyruvate <=> Oxaloacetate. Orthophosphate + Oxaloacetate <=> H2O + Phosphoenolpyruvate + CO2 (R00345, EC 4.1.1.31). Catalysed by phosphoenolpyruvate carboxylase: ppc (ABDX87_19515).
- Pyruvate <=> Oxaloacetate. ATP + Pyruvate + HCO3- <=> ADP + Orthophosphate + Oxaloacetate (R00344, EC 6.4.1.1). Catalysed by pyruvate carboxylase subunit B: oadA (ABDX87_14135).
- Succinate <=> Succinyl-CoA. ATP + Succinate + CoA <=> ADP + Orthophosphate + Succinyl-CoA (R00405, EC 6.2.1.5). Catalysed by succinyl-CoA synthetase alpha subunit: sucD (ABDX87_24445); succinyl-CoA synthetase beta subunit: sucC (ABDX87_24440).
- Isocitrate <=> cis-Aconitate. Isocitrate <=> cis-Aconitate + H2O (R01900, EC 4.2.1.3). Catalysed by aconitate hydratase 2 / 2-methylisocitrate dehydratase: acnB (ABDX87_21495).
- cis-Aconitate <=> Citrate. Citrate <=> cis-Aconitate + H2O (R01325, EC 4.2.1.3). Catalysed by aconitate hydratase 2 / 2-methylisocitrate dehydratase: acnB.
- Oxaloacetate + Acetyl-CoA <=> Citrate. Citrate + CoA <=> Acetyl-CoA + H2O + Oxaloacetate (R00351, EC 2.3.3.5). Catalysed by 2-methylcitrate synthase: prpC (ABDX87_01760).
- 2-Oxoglutarate <=> L-Glutamate. L-Glutamate + NADP+ + H2O <=> 2-Oxoglutarate + Ammonia + NADPH + H+ (R00248, EC 1.4.1.13). Catalysed by glutamate synthase (NADPH) large chain: gltB (ABDX87_16040).
- 3-Phospho-D-glyceroyl phosphate <=> D-Glyceraldehyde 3-phosphate. D-Glyceraldehyde 3-phosphate + Orthophosphate + NAD+ <=> 3-Phospho-D-glyceroyl phosphate + NADH + H+ (R01061, EC 1.2.1.12). Catalysed by glyceraldehyde 3-phosphate dehydrogenase (phosphorylating): ABDX87_23460.
- D-Glyceraldehyde 3-phosphate <=> Glycerone phosphate (R01015, EC 5.3.1.1). Catalysed by triosephosphate isomerase (TIM): tpiA (ABDX87_17775).
- D-Ribose 5-phosphate <=> D-Ribulose 5-phosphate (R01056, EC 5.3.1.6). Catalysed by ribose 5-phosphate isomerase A: rpiA (ABDX87_15635).
- 5-Carboxy-2-pentenoyl-CoA <=> (3S)-3-Hydroxyadipyl-CoA. 5-Carboxy-2-pentenoyl-CoA + H2O <=> (3S)-3-Hydroxyadipyl-CoA (R06942, EC 4.2.1.17). Catalysed by 3-hydroxyacyl-CoA dehydrogenase / enoyl-CoA hydratase / 3-hydroxybutyryl-CoA epimerase / enoyl-CoA isomerase: fadB.
- (3S)-3-Hydroxyadipyl-CoA <=> 3-Oxoadipyl-CoA. (3S)-3-Hydroxyadipyl-CoA + NAD+ <=> 3-Oxoadipyl-CoA + NADH + H+ (R06941, EC 1.1.1.35). Catalysed by 3-hydroxyacyl-CoA dehydrogenase / enoyl-CoA hydratase / 3-hydroxybutyryl-CoA epimerase / enoyl-CoA isomerase: fadB.
- 3-Oxoadipyl-CoA <=> Succinyl-CoA. Succinyl-CoA + Acetyl-CoA <=> CoA + 3-Oxoadipyl-CoA (R00829, EC 2.3.1.16, 2.3.1.174). Catalysed by acetyl-CoA acyltransferase: fadA; 3-oxoadipyl-CoA thiolase: pcaF (ABDX87_08200).
- Benzoate <=> (1R,6S)-1,6-Dihydroxycyclohexa-2,4-diene-1-carboxylate. Benzoate + NADH + H+ + Oxygen <=> (1R,6S)-1,6-Dihydroxycyclohexa-2,4-diene-1-carboxylate + NAD+ (R05621, EC 1.14.12.10). Catalysed by benzoate/toluate 1,2-dioxygenase subunit beta: benB (ABDX87_28865).
- Toluate <=> cis-1,2-Dihydroxy-4-methylcyclohexa-3,5-diene-1-carboxylate. Toluate + Oxygen + NADH + H+ <=> cis-1,2-Dihydroxy-4-methylcyclohexa-3,5-diene-1-carboxylate + NAD+ (R05290, EC 1.14.12.-). Catalysed by benzoate/toluate 1,2-dioxygenase subunit beta: benB.
- o-Toluate <=> 1,2-Dihydroxy-6-methylcyclohexa-3,5-dienecarboxylate. o-Toluate + Oxygen + NADH + H+ <=> 1,2-Dihydroxy-6-methylcyclohexa-3,5-dienecarboxylate + NAD+ (R05428, EC 1.14.12.-). Catalysed by benzoate/toluate 1,2-dioxygenase subunit beta: benB.
- m-Methylbenzoate <=> 1,6-Dihydroxy-5-methylcyclohexa-2,4-dienecarboxylate. m-Methylbenzoate + NADH + Oxygen + H+ <=> 1,6-Dihydroxy-5-methylcyclohexa-2,4-dienecarboxylate + NAD+ (R05665, EC 1.14.12.-). Catalysed by benzoate/toluate 1,2-dioxygenase subunit beta: benB.
- Acetyl phosphate <=> Acetyl-CoA. Acetyl-CoA + Orthophosphate <=> CoA + Acetyl phosphate (R00230, EC 2.3.1.8). Catalysed by phosphate acetyltransferase: pta (ABDX87_09660).
- Acetate <=> Acetyl-CoA. ATP + Acetate + CoA <=> AMP + Diphosphate + Acetyl-CoA (R00235, EC 6.2.1.1). Catalysed by acetyl-CoA synthetase: acs (ABDX87_10290), acs (ABDX87_21160).
- 10-Formyltetrahydrofolate <=> 5,10-Methenyltetrahydrofolate. 5,10-Methenyltetrahydrofolate + H2O <=> 10-Formyltetrahydrofolate + H+ (R01655, EC 3.5.4.9). Catalysed by methylenetetrahydrofolate dehydrogenase (NADP+) / methenyltetrahydrofolate cyclohydrolase: folD (ABDX87_21590).
- 5,10-Methenyltetrahydrofolate <=> 5,10-Methylenetetrahydrofolate. 5,10-Methylenetetrahydrofolate + NADP+ <=> 5,10-Methenyltetrahydrofolate + NADPH (R01220, EC 1.5.1.5). Catalysed by methylenetetrahydrofolate dehydrogenase (NADP+) / methenyltetrahydrofolate cyclohydrolase: folD.
- D-Galactonate <=> 2-Dehydro-3-deoxy-D-galactonate. D-Galactonate <=> 2-Dehydro-3-deoxy-D-galactonate + H2O (R03033, EC 4.2.1.6). Catalysed by galactonate dehydratase: dgoD (ABDX87_24325).
- 4-Phospho-L-aspartate <=> L-Aspartate 4-semialdehyde. L-Aspartate 4-semialdehyde + Orthophosphate + NADP+ <=> 4-Phospho-L-aspartate + NADPH + H+ (R02291, EC 1.2.1.11). Catalysed by aspartate-semialdehyde dehydrogenase: asd (ABDX87_24305).
- 6-Phospho-D-gluconate <=> 2-Dehydro-3-deoxy-6-phospho-D-gluconate. 6-Phospho-D-gluconate <=> 2-Dehydro-3-deoxy-6-phospho-D-gluconate + H2O (R02036, EC 4.2.1.12). Catalysed by phosphogluconate dehydratase: edd (ABDX87_09020).
- Sulfate <=> Adenylyl sulfate. ATP + Sulfate <=> Diphosphate + Adenylyl sulfate (R00529, EC 2.7.7.4). Catalysed by bifunctional enzyme CysN/CysC: cysN (ABDX87_08815); sulfate adenylyltransferase subunit 2: cysD (ABDX87_08820).
- Adenylyl sulfate <=> 3'-Phosphoadenylyl sulfate. ATP + Adenylyl sulfate <=> ADP + 3'-Phosphoadenylyl sulfate (R00509, EC 2.7.1.25). Catalysed by bifunctional enzyme CysN/CysC: cysN.
- Catechol <=> cis,cis-Muconate. Catechol + Oxygen <=> cis,cis-Muconate (R00817, EC 1.13.11.1). Catalysed by catechol 1,2-dioxygenase: catA (ABDX87_28980).
- 2-Methylcitrate <=> 2-Methyl-trans-aconitate. 2-Methylcitrate <=> 2-Methyl-trans-aconitate + H2O (R11263, EC 4.2.1.117). Catalysed by 2-methylcitrate dehydratase (2-methyl-trans-aconitate forming): acnD (ABDX87_01755).
- 2-Methyl-trans-aconitate <=> (Z)-But-2-ene-1,2,3-tricarboxylate (R11264, EC 5.3.3.-). Catalysed by 2-methylaconitate isomerase: prpF (ABDX87_01750).
- (Z)-But-2-ene-1,2,3-tricarboxylate <=> (2S,3R)-3-Hydroxybutane-1,2,3-tricarboxylate. (2S,3R)-3-Hydroxybutane-1,2,3-tricarboxylate <=> (Z)-But-2-ene-1,2,3-tricarboxylate + H2O (R04425, EC 4.2.1.99). Catalysed by aconitate hydratase 2 / 2-methylisocitrate dehydratase: acnB.
- Glycolaldehyde <=> Glycolate. Glycolaldehyde + NAD+ + H2O <=> Glycolate + NADH + H+ (R01333, EC 1.2.1.21). Catalysed by lactaldehyde dehydrogenase / glycolaldehyde dehydrogenase: aldA (ABDX87_02090).
- Glycolate <=> Glyoxylate. Glycolate + Oxygen <=> Glyoxylate + Hydrogen peroxide (R00475, EC 1.1.3.15). Catalysed by glycolate dehydrogenase FAD-linked subunit: glcD (ABDX87_23315).
- Glycolate <=> Glyoxylate. Glycolate + Acceptor <=> Glyoxylate + Reduced acceptor (R00476, EC 1.1.99.14). Catalysed by glycolate dehydrogenase FAD-linked subunit: glcD.
- Pyruvate <=> Phosphoenolpyruvate. ATP + Pyruvate <=> ADP + Phosphoenolpyruvate (R00200, EC 2.7.1.40). Catalysed by pyruvate kinase: pyk (ABDX87_08320).
- Pyruvate <=> Acetyl-CoA. Pyruvate + CoA + NAD+ <=> Acetyl-CoA + CO2 + NADH + H+ (R00209, EC 1.2.1.104). Catalysed by pyruvate dehydrogenase E1 component: aceE (ABDX87_16260); dihydrolipoyl dehydrogenase: lpdA (ABDX87_14005), lpdA (ABDX87_24435); pyruvate dehydrogenase E2 component (dihydrolipoyllysine-residue acetyltransferase): aceF (ABDX87_16255).
- 4-Methylcatechol <=> 3-Methyl-cis,cis-hexadienedioate. 4-Methylcatechol + Oxygen <=> 3-Methyl-cis,cis-hexadienedioate (R05299, EC 1.13.11.1). Catalysed by catechol 1,2-dioxygenase: catA.
- L-Glutamate <=> L-Glutamine. 2 L-Glutamate + NADP+ <=> L-Glutamine + 2-Oxoglutarate + NADPH + H+ (R00114, EC 1.4.1.13). Catalysed by glutamate synthase (NADPH) large chain: gltB.
- 2-Oxoglutarate <=> Succinyl-CoA. 2-Oxoglutarate + CoA + NAD+ <=> Succinyl-CoA + CO2 + NADH + H+ (R08549, EC 1.2.1.105). Catalysed by dihydrolipoyl dehydrogenase: lpdA; 2-oxoglutarate dehydrogenase E2 component (dihydrolipoamide succinyltransferase): odhB (ABDX87_24430).
- L-Glutamate <=> L-Glutamyl-tRNA(Glu). tRNA(Glu) + L-Glutamate + ATP <=> L-Glutamyl-tRNA(Glu) + Diphosphate + AMP (R05578, EC 6.1.1.17). Catalysed by glutamyl-tRNA synthetase: gltX (ABDX87_24235).
- L-Glutamyl-tRNA(Glu) <=> (S)-4-Amino-5-oxopentanoate. L-Glutamyl-tRNA(Glu) + NADPH + H+ <=> (S)-4-Amino-5-oxopentanoate + tRNA(Glu) + NADP+ (R04109, EC 1.2.1.70). Catalysed by glutamyl-tRNA reductase: hemA (ABDX87_09930).
- 5-Aminolevulinate <=> Porphobilinogen. 2 5-Aminolevulinate <=> Porphobilinogen + 2 H2O (R00036, EC 4.2.1.24). Catalysed by porphobilinogen synthase: hemB (ABDX87_00990).
- Porphobilinogen <=> Hydroxymethylbilane. 4 Porphobilinogen + H2O <=> Hydroxymethylbilane + 4 Ammonia (R00084, EC 2.5.1.61). Catalysed by hydroxymethylbilane synthase: hemC (ABDX87_14720).
- Uroporphyrinogen III <=> Precorrin 2. 2 S-Adenosyl-L-methionine + Uroporphyrinogen III <=> 2 S-Adenosyl-L-homocysteine + Precorrin 2 (R03194, EC 2.1.1.107). Catalysed by uroporphyrin-III C-methyltransferase / precorrin-2 dehydrogenase / sirohydrochlorin ferrochelatase: cysG (ABDX87_05245).
- Precorrin 2 <=> Sirohydrochlorin. Precorrin 2 + NAD+ <=> Sirohydrochlorin + NADH + H+ (R03947, EC 1.3.1.76). Catalysed by uroporphyrin-III C-methyltransferase / precorrin-2 dehydrogenase / sirohydrochlorin ferrochelatase: cysG.
- Isocitrate <=> Glyoxylate. Isocitrate <=> Succinate + Glyoxylate (R00479, EC 4.1.3.1). Catalysed by isocitrate/methylisocitrate lyase: aceA (ABDX87_05350).
- L-Serine <=> O-Acetyl-L-serine. L-Serine + Acetyl-CoA <=> O-Acetyl-L-serine + CoA (R00586, EC 2.3.1.30). Catalysed by serine O-acetyltransferase: epsC (ABDX87_12750), cysE (ABDX87_19070).
- Hydrogen sulfide + O-Acetyl-L-serine <=> Acetate + L-Cysteine. O-Acetyl-L-serine + Hydrogen sulfide <=> L-Cysteine + Acetate (R00897, EC 2.5.1.47). Catalysed by cysteine synthase: cysK (ABDX87_20545).
- Toluate <=> cis-1,2-Dihydroxy-4-methylcyclohexa-3,5-diene-1-carboxylate. Toluate + Oxygen + NADPH + H+ <=> cis-1,2-Dihydroxy-4-methylcyclohexa-3,5-diene-1-carboxylate + NADP+ (R05291, EC 1.14.12.-). Catalysed by benzoate/toluate 1,2-dioxygenase subunit beta: benB.
- Homogentisate <=> 4-Maleylacetoacetate. Homogentisate + Oxygen <=> 4-Maleylacetoacetate (R02519, EC 1.13.11.5). Catalysed by homogentisate 1,2-dioxygenase: hmgA (ABDX87_23340).
- 4-Maleylacetoacetate <=> 4-Fumarylacetoacetate (R03181, EC 5.2.1.2). Catalysed by maleylacetoacetate isomerase: maiA (ABDX87_23325).
- 4-Hydroxybenzoate <=> Phenol. 4-Hydroxybenzoate <=> Phenol + CO2 (R01238, EC 4.1.1.61). Catalysed by flavin prenyltransferase: ubiX (ABDX87_10790).
- 3,4-Dihydroxybenzoate <=> 3-Carboxy-cis,cis-muconate. 3,4-Dihydroxybenzoate + Oxygen <=> 3-Carboxy-cis,cis-muconate (R01631, EC 1.13.11.3). Catalysed by protocatechuate 3,4-dioxygenase, beta subunit: pcaH (ABDX87_00470).
- 4-Hydroxybenzoate <=> 4-Hydroxybenzoyl-CoA. 4-Hydroxybenzoyl-CoA + H2O <=> 4-Hydroxybenzoate + CoA (R01301, EC 3.1.2.23). Catalysed by 4-hydroxybenzoyl-CoA thioesterase: ybgC (ABDX87_20270).
- Benzoate <=> (1R,6S)-1,6-Dihydroxycyclohexa-2,4-diene-1-carboxylate. Benzoate + NADPH + H+ + Oxygen <=> (1R,6S)-1,6-Dihydroxycyclohexa-2,4-diene-1-carboxylate + NADP+ (R05622, EC 1.14.12.10). Catalysed by benzoate/toluate 1,2-dioxygenase subunit beta: benB.
- 3-Hydroxypimeloyl-CoA <=> 3-Oxopimeloyl-CoA. 3-Hydroxypimeloyl-CoA + NAD+ <=> 3-Oxopimeloyl-CoA + NADH + H+ (R05305, EC 1.1.1.35). Catalysed by 3-hydroxyacyl-CoA dehydrogenase / enoyl-CoA hydratase / 3-hydroxybutyryl-CoA epimerase / enoyl-CoA isomerase: fadB.
- 3-Oxopimeloyl-CoA <=> Glutaryl-CoA. 3-Oxopimeloyl-CoA + CoA <=> Glutaryl-CoA + Acetyl-CoA (R05586, EC 2.3.1.16). Catalysed by acetyl-CoA acyltransferase: fadA.
- (S)-Allantoin <=> Allantoate. (S)-Allantoin + H2O <=> Allantoate (R02425, EC 3.5.2.5). Catalysed by allantoinase: puuE (ABDX87_22920).
- Allantoate <=> (S)-Ureidoglycolate + Urea. Allantoate + H2O <=> (S)-Ureidoglycolate + Urea (R02422, EC 3.5.3.4). Catalysed by allantoicase: alc (ABDX87_03645), alc (ABDX87_22910).
- Urea <=> HCO3- + Ammonia. Urea + 2 H2O <=> HCO3- + 2 Ammonia (R13420, EC 3.5.1.5). Catalysed by urease subunit alpha: ureC (ABDX87_16820); urease subunit gamma: ureA (ABDX87_16840).
- (S)-Allantoin <=> (R)(-)-Allantoin (R03925, EC 5.1.99.3). Catalysed by allantoin racemase: ABDX87_26515.
- Acrylamide <=> Acrylonitrile. Acrylamide <=> Acrylonitrile + H2O (R05379, EC 4.2.1.84). Catalysed by nitrile hydratase subunit alpha: nthA (ABDX87_01070); nitrile hydratase subunit beta: nthB (ABDX87_01065).
- O-Phospho-L-serine <=> L-Serine. O-Phospho-L-serine + H2O <=> L-Serine + Orthophosphate (R00582, EC 3.1.3.3). Catalysed by phosphoserine phosphatase: serB (ABDX87_16465); phosphoserine / homoserine phosphotransferase: thrH (ABDX87_01795).
- D-Glucose 1-phosphate <=> alpha-D-Glucose 6-phosphate (R00959, EC 5.4.2.2). Catalysed by phosphoglucomutase: pgm (ABDX87_26870).
- 2-Deoxy-5-keto-D-gluconic acid <=> 2-Deoxy-5-keto-D-gluconic acid 6-phosphate. 2-Deoxy-5-keto-D-gluconic acid + ATP <=> 2-Deoxy-5-keto-D-gluconic acid 6-phosphate + ADP (R05661, EC 2.7.1.92). Catalysed by 5-dehydro-2-deoxygluconokinase: iolC (ABDX87_21920).
- Pyridoxamine <=> Pyridoxal. Pyridoxamine + H2O + Oxygen <=> Pyridoxal + Ammonia + Hydrogen peroxide (R01710, EC 1.4.3.5). Catalysed by pyridoxamine 5'-phosphate oxidase: pdxH (ABDX87_07310).
- Pyridoxine <=> Pyridoxal. Pyridoxine + Oxygen <=> Pyridoxal + Hydrogen peroxide (R01711, EC 1.4.3.5). Catalysed by pyridoxamine 5'-phosphate oxidase: pdxH.
- L-Homoserine <=> O-Phospho-L-homoserine. ATP + L-Homoserine <=> ADP + O-Phospho-L-homoserine (R01771, EC 2.7.1.39). Catalysed by phosphoserine / homoserine phosphotransferase: thrH.
- (S)-Lactaldehyde <=> (S)-Lactate. (S)-Lactaldehyde + NAD+ + H2O <=> (S)-Lactate + NADH + H+ (R01446, EC 1.2.1.22). Catalysed by lactaldehyde dehydrogenase / glycolaldehyde dehydrogenase: aldA.
- L-Rhamnonate <=> 2-Dehydro-3-deoxy-L-rhamnonate. L-Rhamnonate <=> 2-Dehydro-3-deoxy-L-rhamnonate + H2O (R03774, EC 4.2.1.90). Catalysed by L-rhamnonate dehydratase: rhmD (ABDX87_17470).
- N-Succinyl-LL-2,6-diaminoheptanedioate <=> LL-2,6-Diaminoheptanedioate. N-Succinyl-LL-2,6-diaminoheptanedioate + H2O <=> Succinate + LL-2,6-Diaminoheptanedioate (R02734, EC 3.5.1.18). Catalysed by succinyl-diaminopimelate desuccinylase: dapE (ABDX87_19605).
- LL-2,6-Diaminoheptanedioate <=> meso-2,6-Diaminoheptanedioate (R02735, EC 5.1.1.7). Catalysed by diaminopimelate epimerase: dapF (ABDX87_14660).
- 2-Carboxy-2,5-dihydro-5-oxofuran-2-acetate <=> 2-Oxo-2,3-dihydrofuran-5-acetate. 2-Carboxy-2,5-dihydro-5-oxofuran-2-acetate <=> 2-Oxo-2,3-dihydrofuran-5-acetate + CO2 (R03470, EC 4.1.1.44). Catalysed by 4-carboxymuconolactone decarboxylase: pcaC (ABDX87_00455).
- 7-Methyl-3-oxo-6-octenoyl-CoA <=> 5-Methylhex-4-enoyl-CoA + Acetyl-CoA. 7-Methyl-3-oxo-6-octenoyl-CoA + CoA <=> 5-Methylhex-4-enoyl-CoA + Acetyl-CoA (R08091, EC 2.3.1.16). Catalysed by acetyl-CoA acyltransferase: fadA.
- (2E)-5-Methylhexa-2,4-dienoyl-CoA <=> 3-Hydroxy-5-methylhex-4-enoyl-CoA. (2E)-5-Methylhexa-2,4-dienoyl-CoA + H2O <=> 3-Hydroxy-5-methylhex-4-enoyl-CoA (R08093, EC 4.2.1.17). Catalysed by 3-hydroxyacyl-CoA dehydrogenase / enoyl-CoA hydratase / 3-hydroxybutyryl-CoA epimerase / enoyl-CoA isomerase: fadB.
- 3-Hydroxy-5-methylhex-4-enoyl-CoA <=> 5-Methyl-3-oxo-4-hexenoyl-CoA. 3-Hydroxy-5-methylhex-4-enoyl-CoA + NAD+ <=> 5-Methyl-3-oxo-4-hexenoyl-CoA + NADH + H+ (R08094, EC 1.1.1.35). Catalysed by 3-hydroxyacyl-CoA dehydrogenase / enoyl-CoA hydratase / 3-hydroxybutyryl-CoA epimerase / enoyl-CoA isomerase: fadB.
- 5-Methyl-3-oxo-4-hexenoyl-CoA <=> 3-Methylcrotonyl-CoA. 5-Methyl-3-oxo-4-hexenoyl-CoA + CoA <=> 3-Methylcrotonyl-CoA + Acetyl-CoA (R08095, EC 2.3.1.16). Catalysed by acetyl-CoA acyltransferase: fadA.
- O-Phospho-L-serine <=> 3-Phosphonooxypyruvate. O-Phospho-L-serine + 2-Oxoglutarate <=> 3-Phosphonooxypyruvate + L-Glutamate (R04173, EC 2.6.1.52). Catalysed by phosphoserine aminotransferase: serC (ABDX87_06310).
- 2,3,4,5-Tetrahydrodipicolinate <=> (2S,4S)-4-Hydroxy-2,3,4,5-tetrahydrodipicolinate. 2,3,4,5-Tetrahydrodipicolinate + NAD+ + H2O <=> (2S,4S)-4-Hydroxy-2,3,4,5-tetrahydrodipicolinate + NADH + H+ (R04198, EC 1.17.1.8). Catalysed by 4-hydroxy-tetrahydrodipicolinate reductase: dapB (ABDX87_17730).
- 2,3,4,5-Tetrahydrodipicolinate <=> (2S,4S)-4-Hydroxy-2,3,4,5-tetrahydrodipicolinate. 2,3,4,5-Tetrahydrodipicolinate + NADP+ + H2O <=> (2S,4S)-4-Hydroxy-2,3,4,5-tetrahydrodipicolinate + NADPH + H+ (R04199, EC 1.17.1.8). Catalysed by 4-hydroxy-tetrahydrodipicolinate reductase: dapB.
- 2,3,4,5-Tetrahydrodipicolinate <=> N-Succinyl-2-L-amino-6-oxoheptanedioate. Succinyl-CoA + 2,3,4,5-Tetrahydrodipicolinate + H2O <=> CoA + N-Succinyl-2-L-amino-6-oxoheptanedioate (R04365, EC 2.3.1.117). Catalysed by 2,3,4,5-tetrahydropyridine-2,6-dicarboxylate N-succinyltransferase: dapD (ABDX87_19630).
- Benzoylacetyl-CoA <=> Benzoyl-CoA. Benzoylacetyl-CoA + CoA <=> Benzoyl-CoA + Acetyl-CoA (R05506, EC 2.3.1.16). Catalysed by acetyl-CoA acyltransferase: fadA.
- 4-Chlorocatechol <=> 3-Chloro-cis,cis-muconate. 4-Chlorocatechol + Oxygen <=> 3-Chloro-cis,cis-muconate (R04258, EC 1.13.11.1). Catalysed by catechol 1,2-dioxygenase: catA.
- Phenylacetonitrile <=> 2-Phenylacetamide. Phenylacetonitrile + H2O <=> 2-Phenylacetamide (R07854, EC 4.2.1.84). Catalysed by nitrile hydratase subunit alpha: nthA; nitrile hydratase subunit beta: nthB.
- Bromoxynil <=> 3,5-Dibromo-4-hydroxybenzamide. Bromoxynil + H2O <=> 3,5-Dibromo-4-hydroxybenzamide (R07780, EC 4.2.1.84). Catalysed by nitrile hydratase subunit alpha: nthA; nitrile hydratase subunit beta: nthB.
- Benzonitrile <=> Benzamide. Benzonitrile + H2O <=> Benzamide (R05596, EC 4.2.1.84). Catalysed by nitrile hydratase subunit alpha: nthA; nitrile hydratase subunit beta: nthB.
- 2-Fluorobenzoate <=> 2-Fluorocyclohexadiene-cis,cis-1,2-diol-1-carboxylate. 2-Fluorobenzoate + NADH + H+ + Oxygen <=> 2-Fluorocyclohexadiene-cis,cis-1,2-diol-1-carboxylate + NAD+ (R08100, EC 1.14.12.10). Catalysed by benzoate/toluate 1,2-dioxygenase subunit beta: benB.
- 2-Fluorobenzoate <=> 6-Fluorocyclohexadiene-cis,cis-1,2-diol-1-carboxylate. 2-Fluorobenzoate + NADH + H+ + Oxygen <=> 6-Fluorocyclohexadiene-cis,cis-1,2-diol-1-carboxylate + NAD+ (R08101, EC 1.14.12.10). Catalysed by benzoate/toluate 1,2-dioxygenase subunit beta: benB.
- 3-Fluorocatechol <=> 2-Fluoro-cis,cis-muconate. 3-Fluorocatechol + Oxygen <=> 2-Fluoro-cis,cis-muconate (R08114, EC 1.13.11.1). Catalysed by catechol 1,2-dioxygenase: catA.
- 4-Fluorocatechol <=> 3-Fluoro-cis,cis-muconate. 4-Fluorocatechol + Oxygen <=> 3-Fluoro-cis,cis-muconate (R08115, EC 1.13.11.1). Catalysed by catechol 1,2-dioxygenase: catA.
- 3-Fluorobenzoate <=> 3-Fluorocyclohexadiene-cis,cis-1,2-diol-1-carboxylate. 3-Fluorobenzoate + NADH + Oxygen + H+ <=> 3-Fluorocyclohexadiene-cis,cis-1,2-diol-1-carboxylate + NAD+ (R08108, EC 1.14.12.10). Catalysed by benzoate/toluate 1,2-dioxygenase subunit beta: benB.
- 3-Fluorobenzoate <=> 5-Fluorocyclohexadiene-cis,cis-1,2-diol-1-carboxylate. 3-Fluorobenzoate + NADH + H+ + Oxygen <=> 5-Fluorocyclohexadiene-cis,cis-1,2-diol-1-carboxylate + NAD+ (R08109, EC 1.14.12.10). Catalysed by benzoate/toluate 1,2-dioxygenase subunit beta: benB.
- 4-Fluorobenzoate <=> 4-Fluorocyclohexadiene-cis,cis-1,2-diol-1-carboxylate. 4-Fluorobenzoate + NADH + H+ + Oxygen <=> 4-Fluorocyclohexadiene-cis,cis-1,2-diol-1-carboxylate + NAD+ (R08110, EC 1.14.12.10). Catalysed by benzoate/toluate 1,2-dioxygenase subunit beta: benB.
- Tetrachlorocatechol <=> Tetrachloro-cis,cis-muconate. Tetrachlorocatechol + Oxygen <=> Tetrachloro-cis,cis-muconate (R09134, EC 1.13.11.1). Catalysed by catechol 1,2-dioxygenase: catA.
- 3,24-Dioxocholest-4-en-26-oyl-CoA <=> 3-Oxochol-4-en-24-oyl-CoA. 3,24-Dioxocholest-4-en-26-oyl-CoA + CoA <=> 3-Oxochol-4-en-24-oyl-CoA + Propanoyl-CoA (R13467, EC 2.3.1.16). Catalysed by acetyl-CoA acyltransferase: fadA.
- 3,22-Dioxochol-4-en-24-oyl-CoA <=> 3-Oxopregnene-20-carboxyl-CoA. 3,22-Dioxochol-4-en-24-oyl-CoA + CoA <=> 3-Oxopregnene-20-carboxyl-CoA + Acetyl-CoA (R13471, EC 2.3.1.16). Catalysed by acetyl-CoA acyltransferase: fadA.
- 3-[(3aS,4S,5R,7aS)-5-Hydroxy-7a-methyl-1-oxooctahydro-1H-inden-4-yl]-3-oxopropanoyl-CoA <=> (3aS,4S,5R,7aS)-5-Hydroxy-7a-methyl-1-oxooctahydro-1H-indene-4-carboxyl-CoA + Acetyl-CoA. 3-[(3aS,4S,5R,7aS)-5-Hydroxy-7a-methyl-1-oxooctahydro-1H-inden-4-yl]-3-oxopropanoyl-CoA + CoA <=> (3aS,4S,5R,7aS)-5-Hydroxy-7a-methyl-1-oxooctahydro-1H-indene-4-carboxyl-CoA + Acetyl-CoA (R13479, EC 2.3.1.16). Catalysed by acetyl-CoA acyltransferase: fadA.
- 9-Carboxy-6-methyl-3,7-dioxononanoyl-CoA <=> 7-Carboxy-4-methyl-5-oxoheptanoyl-CoA. 9-Carboxy-6-methyl-3,7-dioxononanoyl-CoA + CoA <=> 7-Carboxy-4-methyl-5-oxoheptanoyl-CoA + Acetyl-CoA (R13483, EC 2.3.1.16). Catalysed by acetyl-CoA acyltransferase: fadA.

## Other genes on the map
- prpB (ABDX87_01765): methylisocitrate lyase [K03417; EC 4.1.3.30]
- fdx (ABDX87_19105): ferredoxin, 2Fe-2S [K04755]

## Modules complete in this genome
- Pentose phosphate pathway, non-oxidative phase, fructose-6P => ribose-5P (M00007)
- Methylcitrate cycle (M00982)
